De Novo Triacylglycerol Biosynthesis TG(18:1(9Z)/20:3(8Z,11Z,14Z)/22:6(4Z,7Z,10Z,13Z,16Z,19Z)) (SMP0066545, PW067555)

Organism: Mus musculus
Category: Metabolic

Summary
A triglyceride (TG, triacylglycerol, TAG, or triacylglyceride) is an ester derived from glycerol and three fatty acids. Triglycerides are the main constituents of body fat in humans and other animals, as well as vegetable fat. They are also present in the blood to enable the bidirectional transference of adipose fat and blood glucose from the liver, and are a major component of human skin oils (Wikipedia). De novo biosynthesis of triglycerides is also known as the phosphatidic acid pathway, and it is mainly associated with the liver and adipose tissue. All membrane-localized enzymes are coloured dark green in the image. First, dihydroxyacetone phosphate (or glycerone phosphate) from glycolysis is used by the cytosolic enzyme glycerol-3-phosphate dehydrogenase [NAD(+)] to synthesize sn-glycerol 3-phosphate. Second, the mitochondrial outer membrane enzyme glycerol-3-phosphate acyltransferase esterifies an acyl-group to the sn-1 position of sn-glycerol 3-phosphate to form 1-acyl-sn-glycerol 3-phosphate (lysophosphatidic acid or LPA). The next three steps are localized to the endoplasmic reticulum membrane. The enzyme 1-acyl-sn-glycerol-3-phosphate acyltransferase converts LPA into phosphatidic acid (1,2-diacyl-sn-glycerol 3-phosphate) by esterifying an acyl-group to the sn-2 position of the glycerol backbone. Next, magnesium-dependent phosphatidate phosphatase catalyzes the conversion of phosphatidic acid into diacylglycerol. Last, the enzyme diacylglycerol O-acyltransferase synthesizes triacylglycerol from diacylglycerol and a fatty acyl-CoA.

Reactions
1. NADH + Dihydroxyacetone phosphate + Hydrogen Ion => NAD + Glycerol 3-phosphate; enzyme: Glycerol-3-phosphate dehydrogenase [NAD(+)], cytoplasmic (Gpd1)
2. Oleoyl-CoA + Glycerol 3-phosphate => Coenzyme A + LPA(18:1(9Z)/0:0); enzyme: Glycerol-3-phosphate acyltransferase 1, mitochondrial (Gpam)
3. Transport: LPA(18:1(9Z)/0:0) [Mitochondrial Outer Membrane] => LPA(18:1(9Z)/0:0) [Endoplasmic Reticulum Membrane]
4. LPA(18:1(9Z)/0:0) + Dihomo-gamma-Linolenoyl-CoA => Coenzyme A + PA(18:1(9Z)/20:3(8Z,11Z,14Z)); enzyme: 1-acyl-sn-glycerol-3-phosphate acyltransferase beta (Agpat2)
5. Water + PA(18:1(9Z)/20:3(8Z,11Z,14Z)) => DG(18:1(9Z)/20:3(8Z,11Z,14Z)/0:0) + Phosphate; enzyme: Phosphatidate phosphatase LPIN1 (Lpin1)
6. DG(18:1(9Z)/20:3(8Z,11Z,14Z)/0:0) + Docosahexaenoyl-CoA => Coenzyme A + TG(18:1(9Z)/20:3(8Z,11Z,14Z)/22:6(4Z,7Z,10Z,13Z,16Z,19Z)); enzyme: Diacylglycerol O-acyltransferase 1 (Dgat1)

Linked pathways
Glycolysis via Dihydroxyacetone phosphate

Proteins
Diacylglycerol O-acyltransferase 1 (Dgat1, Q9Z2A7); Glycerol-3-phosphate acyltransferase 1, mitochondrial (Gpam, Q61586); Phosphatidate phosphatase LPIN1 (Lpin1, Q91ZP3); 1-acyl-sn-glycerol-3-phosphate acyltransferase beta (Agpat2, Q8K3K7); Glycerol-3-phosphate dehydrogenase [NAD(+)], cytoplasmic (Gpd1, P13707)

Metabolites
Coenzyme A; DG(18:1(9Z)/20:3(8Z,11Z,14Z)/0:0); Dihomo-gamma-Linolenoyl-CoA; Dihydroxyacetone phosphate; Docosahexaenoyl-CoA; Glycerol 3-phosphate; Hydrogen Ion; LPA(18:1(9Z)/0:0); NAD; NADH; Oleoyl-CoA; PA(18:1(9Z)/20:3(8Z,11Z,14Z)); Phosphate; TG(18:1(9Z)/20:3(8Z,11Z,14Z)/22:6(4Z,7Z,10Z,13Z,16Z,19Z)); Water